Path2Models BMID000000142175: Pantothenate and CoA biosynthesis
Organism: Echinicola vietnamensis (strain DSM 17526 / LMG 23754 / KMM 6221)
18 reactions and 17 genes.
The model assigns no subsystems; reactions are grouped by the KEGG pathway of their KEGG reaction, so a group may be only a fragment of its pathway. Arrows are two-way because the pipeline did not curate directions.

1. pyruvate:pyruvate acetaldehydetransferase (decarboxylating), EC 2.2.1.6, 4.1.3.18
   H(+) + 2 pyruvate <=> CO(2) + 2-acetyllactate  (intracellular)
   Genes: Echvi_2056 or Echvi_2057
   KEGG R00006, R00226

2. 2,3-Dihydroxy-3-methylbutanoate:NADP+ oxidoreductase (isomerizing), EC 1.1.1.86
   H(+) + 2-acetyllactate + NADPH <=> NADP(+) + 2,3-dihydroxy-3-methylbutanoate  (intracellular)
   Genes: Echvi_2058
   KEGG R03051, R04439

3. 2,3-Dihydroxy-3-methylbutanoate hydro-lyase, EC 4.2.1.9
   2,3-dihydroxy-3-methylbutanoate <=> H2O + 3-methyl-2-oxobutanoate  (intracellular)
   Genes: Echvi_2055
   KEGG R01209, R04441

4. L-Valine:2-oxoglutarate aminotransferase, EC 2.6.1.42, 2.6.1.6
   3-methyl-2-oxobutanoate + L-glutamate <=> L-valine zwitterion + 2-oxoglutarate  (intracellular)
   Genes: Echvi_0009 or Echvi_1626 or Echvi_2202 or Echvi_1756
   KEGG R01214

5. 5,10-Methylenetetrahydrofolate:3-methyl-2-oxobutanoate hydroxymethyltransferase, EC 2.1.2.11
   (6R)-5,10-methylenetetrahydrofolate + H2O + 3-methyl-2-oxobutanoate <=> (6S)-5,6,7,8-tetrahydrofolate + 2-dehydropantoate  (intracellular)
   Genes: Echvi_1836
   KEGG R01226

6. L-aspartate 1-carboxy-lyase (beta-alanine-forming), EC 4.1.1.11, 4.1.1.15
   H(+) + L-aspartate(1-) <=> CO(2) + beta-alanine zwitterion  (intracellular)
   Genes: Echvi_1528
   KEGG R00489

7. (R)-Pantoate:beta-alanine ligase (AMP-forming), EC 6.3.2.1
   H(+) + diphosphate(3-) + AMP + (R)-pantothenate <=> beta-alanine zwitterion + ATP + (R)-pantoate  (intracellular)
   Genes: Echvi_1527
   KEGG R02473

8. Pantothenate amidohydrolase, EC 3.5.1.22
   H2O + (R)-pantothenate <=> beta-alanine zwitterion + (R)-pantoate  (intracellular)
   Genes: Echvi_1527
   KEGG R02474

9. N-[(R)-4'-Phosphopantothenoyl]-L-cysteine carboxy-lyase, EC 4.1.1.36
   H(+) + N-[(R)-4-phosphonatopantothenoyl]-L-cysteinate <=> CO(2) + D-pantetheine 4'-phosphate  (intracellular)
   Genes: Echvi_2069
   KEGG R03269

10. ATP:pantothenate 4'-phosphotransferase, EC 2.7.1.33, 2.7.1.34
   H(+) + D-pantetheine 4'-phosphate + ADP <=> pantetheine + ATP  (intracellular)
   Genes: Echvi_0858 or Echvi_1252
   KEGG R02971

11. ATP:pantetheine-4'-phosphate adenylyltransferase, EC 2.7.7.3
   H(+) + ATP + D-pantetheine 4'-phosphate <=> diphosphate(3-) + 3'-dephospho-CoA(2-)  (intracellular)
   Genes: Echvi_2216
   KEGG R03035

12. ATP:dephospho-CoA 3'-phosphotransferase, EC 2.7.1.24
   H(+) + CoA + ADP <=> ATP + 3'-dephospho-CoA(2-)  (intracellular)
   Genes: Echvi_1762
   KEGG R00130

13. Dephospho-CoA nucleotidohydrolase, EC 3.6.1.9
   H2O + 3'-dephospho-CoA(2-) <=> 2 H(+) + AMP + D-pantetheine 4'-phosphate  (intracellular)
   Genes: Echvi_2216
   KEGG R03036

14. (R)-4'-Phosphopantothenate:L-cysteine ligase, EC 6.3.2.5
   H(+) + diphosphate(3-) + AMP + N-[(R)-4-phosphonatopantothenoyl]-L-cysteinate <=> ATP + (R)-4'-phosphopantothenate + L-cysteine zwitterion  (intracellular)
   Genes: Echvi_2069
   KEGG R04230

15. (R)-4'-Phosphopantothenate:L-cysteine ligase, EC 6.3.2.5
   (R)-4'-phosphopantothenate + L-cysteine zwitterion + CTP(3-) <=> H(+) + diphosphate(3-) + CMP + N-[(R)-4-phosphonatopantothenoyl]-L-cysteinate  (intracellular)
   Genes: Echvi_2069
   KEGG R04231

16. ATP:pantothenate 4'-phosphotransferase, EC 2.7.1.33
   H(+) + N-[(R)-4-phosphonatopantothenoyl]-L-cysteinate + ADP <=> ATP + N-[(R)-pantothenoyl]-L-cysteinate  (intracellular)
   Genes: Echvi_0858 or Echvi_1252
   KEGG R04391

17. ATP:pantothenate 4'-phosphotransferase, EC 2.7.1.33
   H(+) + (R)-4'-phosphopantothenate + ADP <=> ATP + (R)-pantothenate  (intracellular)
   Genes: Echvi_0858 or Echvi_1252
   KEGG R03018

18. CoA:apo-[acyl-carrier-protein] pantetheinephosphotransferase, EC 2.7.8.-, 2.7.8.7
   CoA + apo-[acyl-carrier protein] <=> adenosine 3',5'-bisphosphate + holo-[acyl-carrier protein]  (intracellular)
   Genes: Echvi_2299
   KEGG R01625